Glycine, serine and threonine metabolism in an organism or community that the file does not name
Subsystem of SRR9275538.asm1 (Gibbons-Lab/2021_microbiome_course_data), a genome-scale metabolic model of an organism or community that the file does not name. It holds 9 reactions and 9 genes.
The model file names no subsystems; reactions are grouped by the subsystem or pathway that their identifiers have in BiGG, VMH, KEGG or MetaCyc, so a group may be only a fragment of its pathway.

reaction | equation | compartment | EC | gene rule | PMID
ALAS | Glycine + H+ + Succinyl-CoA ⇌ 5-Amino-4-oxopentanoate + CO2 + CoA | cytosol | - | - | -
CHOLD3 | Choline + NADP+ → Betaine aldehyde + H+ + NADPH | cytosol | - | k141_72_110 or k141_72_17 | -
BETALDHx: Betaine-aldehyde dehydrogenase | Betaine aldehyde + H2O + NAD+ → Glycine betaine + 2 H+ + NADH | cytosol | 1.2.1.8 | k141_84_186 | -
DABAAT | L-2,4-Diaminobutanoate + 2-Oxoglutarate + H+ → L-Aspartate 4-semialdehyde + L-Glutamate | cytosol | 2.6.1.76 | k141_77_11 | -
GCCa: Glycine-cleavage complex | Glycine + H+ + Lipoylprotein S2X → S Aminomethyldihydrolipoylprotein CH6NS2X + CO2 | cytosol | 1.4.4.2 | k141_84_85 or (k141_72_65 and k141_84_85) | -
OBDHc: 2-Oxobutanoate dehydrogenase, cytosolic | 2-Oxobutanoate + CoA + NAD+ → CO2 + NADH + Propanoyl-CoA | cytosol | - | k141_39_5 or k141_72_65 | -
SERDA | L-Serine → 2-aminoprop-2-enoate + H2O + H+ | cytosol | - | k141_62_60 | -
APDH | 2-aminoprop-2-enoate + H2O + H+ → Ammonium + Pyruvate | cytosol | - | - | -
SER_AL: L-serine ammonia-lyase | L-Serine → H+ + Ammonia + Pyruvate | cytosol | 4.3.1.15, 4.3.1.17, 4.3.1.19 | k141_41_14 | -